m9-EX_glyc_e5.0-deletion_crpContext_Model (extrevaro/e-merlin): Transport, Outer Membrane Porin (part 1 of 2)
Organism: Escherichia coli str. K-12 substr. MG1655
270 reactions and 7 genes.
The model file names no subsystems; reactions are grouped by the subsystem or pathway that their identifiers have in BiGG, VMH, KEGG or MetaCyc, so a group may be only a fragment of its pathway.

1. (R)-Propane-1,2-diol transport via diffusion (extracellular to periplasm)
   (R)-Propane-1,2-diol [extracellular space] ⇌ (R)-Propane-1,2-diol [periplasm]
   Genes: phoE [b0241] or ompF [b0929] or ompN [b1377] or ompC [b2215]

2. (S)-Propane-1,2-diol transport via diffusion (extracellular to periplasm)
   (S)-Propane-1,2-diol [extracellular space] ⇌ (S)-Propane-1,2-diol [periplasm]
   Genes: phoE [b0241] or ompF [b0929] or ompN [b1377] or ompC [b2215]

3. 23cAMP transport via diffusion (extracellular to periplasm)
   2',3'-Cyclic AMP [extracellular space] ⇌ 2',3'-Cyclic AMP [periplasm]
   Genes: phoE [b0241] or ompF [b0929] or ompN [b1377] or ompC [b2215]

4. 23cCMP transport via diffusion (extracellular to periplasm)
   2',3'-Cyclic CMP [extracellular space] ⇌ 2',3'-Cyclic CMP [periplasm]
   Genes: phoE [b0241] or ompF [b0929] or ompN [b1377] or ompC [b2215]

5. 23cGMP transport via diffusion (extracellular to periplasm)
   2',3'-Cyclic GMP [extracellular space] ⇌ 2',3'-Cyclic GMP [periplasm]
   Genes: phoE [b0241] or ompF [b0929] or ompN [b1377] or ompC [b2215]

6. 23cUMP transport via diffusion (extracellular to periplasm)
   2',3'-Cyclic UMP [extracellular space] ⇌ 2',3'-Cyclic UMP [periplasm]
   Genes: phoE [b0241] or ompF [b0929] or ompN [b1377] or ompC [b2215]

7. 2,3-diaminopropionate transport via diffusion
   2,3-diaminopropionate [extracellular space] ⇌ 2,3-diaminopropionate [periplasm]
   Genes: phoE [b0241] or ompF [b0929] or ompN [b1377] or ompC [b2215]

8. Meso-2,6-Diaminoheptanedioate transport via diffusion (extracellular to periplasm)
   Meso-2,6-Diaminoheptanedioate [extracellular space] ⇌ Meso-2,6-Diaminoheptanedioate [periplasm]
   Genes: phoE [b0241] or ompF [b0929] or ompN [b1377] or ompC [b2215]

9. Dihydroxyphenylacetaldehyde transport via diffusion (extracellular to periplasm)
   3,4-Dihydroxyphenylacetaldehyde [extracellular space] ⇌ 3,4-Dihydroxyphenylacetaldehyde [periplasm]
   Genes: phoE [b0241] or ompF [b0929] or ompN [b1377] or ompC [b2215]

10. 3AMP transport via diffusion (extracellular to periplasm)
   3 AMP C10H12N5O7P [extracellular space] ⇌ 3 AMP C10H12N5O7P [periplasm]
   Genes: phoE [b0241] or ompF [b0929] or ompN [b1377] or ompC [b2215]

11. 3CMP transport via diffusion (extracellular to periplasm)
   3 CMP C9H12N3O8P [extracellular space] ⇌ 3 CMP C9H12N3O8P [periplasm]
   Genes: phoE [b0241] or ompF [b0929] or ompN [b1377] or ompC [b2215]

12. 3GMP transport via diffusion (extracellular to periplasm)
   Guanosine 3 phosphate C10H12N5O8P [extracellular space] ⇌ Guanosine 3 phosphate C10H12N5O8P [periplasm]
   Genes: phoE [b0241] or ompF [b0929] or ompN [b1377] or ompC [b2215]

13. 5-Methylthio-D-ribose transport via proton diffusion (extracellular to periplasm)
   5-Methylthio-D-ribose [extracellular space] ⇌ 5-Methylthio-D-ribose [periplasm]
   Genes: phoE [b0241] or ompF [b0929] or ompN [b1377] or ompC [b2215]

14. 4-aminobutyrate transport via diffusion (extracellular to periplasm)
   4-Aminobutanoate [extracellular space] ⇌ 4-Aminobutanoate [periplasm]
   Genes: phoE [b0241] or ompF [b0929] or ompN [b1377] or ompC [b2215]

15. 3-hydroxypropionate transport via diffusion (extracellular to periplasm)
   3-Hydroxypropanoate [extracellular space] ⇌ 3-Hydroxypropanoate [periplasm]
   Genes: phoE [b0241] or ompF [b0929] or ompN [b1377] or ompC [b2215]

16. Acetoacetate transport via diffusion (extracellular to periplasm)
   Acetoacetate [extracellular space] ⇌ Acetoacetate [periplasm]
   Genes: phoE [b0241] or ompF [b0929] or ompN [b1377] or ompC [b2215]

17. Acetaldehyde transport via diffusion (extracellular to periplasm)
   Acetaldehyde [extracellular space] ⇌ Acetaldehyde [periplasm]
   Genes: phoE [b0241] or ompF [b0929] or ompN [b1377] or ompC [b2215]

18. N-acetyl-D-galactosamine 1-phosphate transport via diffusion (extracellular to periplasm)
   N-Acetyl-D-galactosamine 1-phosphate [extracellular space] ⇌ N-Acetyl-D-galactosamine 1-phosphate [periplasm]
   Genes: phoE [b0241] or ompF [b0929] or ompN [b1377] or ompC [b2215]

19. N-acetyl-D-galactosamine transport via diffusion (extracellular to periplasm)
   N-Acetyl-D-galactosamine [extracellular space] ⇌ N-Acetyl-D-galactosamine [periplasm]
   Genes: phoE [b0241] or ompF [b0929] or ompN [b1377] or ompC [b2215]

20. N-acetyl-D-glucosamine 1-phosphate transport via diffusion (extracellular to periplasm)
   N-Acetyl-D-glucosamine 1-phosphate [extracellular space] ⇌ N-Acetyl-D-glucosamine 1-phosphate [periplasm]
   Genes: phoE [b0241] or ompF [b0929] or ompN [b1377] or ompC [b2215]

21. N-Acetyl-D-glucosamine transport via diffusion (extracellular to periplasm)
   N-Acetyl-D-glucosamine [extracellular space] ⇌ N-Acetyl-D-glucosamine [periplasm]
   Genes: phoE [b0241] or ompF [b0929] or ompN [b1377] or ompC [b2215]

22. N-acetyl-D-mannosamine transport via diffusion (extracellular to periplasm)
   N-Acetyl-D-mannosamine [extracellular space] ⇌ N-Acetyl-D-mannosamine [periplasm]
   Genes: phoE [b0241] or ompF [b0929] or ompN [b1377] or ompC [b2215]

23. N-acetylmuramate transport via diffusion (extracellular to periplasm)
   N-Acetylmuramate [extracellular space] → N-Acetylmuramate [periplasm]
   Genes: phoE [b0241] or ompF [b0929] or ompN [b1377] or ompC [b2215]

24. LalaDgluMdap (tripeptide) transport via diffusion (extracellular to periplasm)
   L-alanine-D-glutamate-meso-2,6-diaminoheptanedioate [extracellular space] ⇌ L-alanine-D-glutamate-meso-2,6-diaminoheptanedioate [periplasm]
   Genes: phoE [b0241] or ompF [b0929] or ompN [b1377] or ompC [b2215]

25. 3UMP transport via diffusion (extracellular to periplasm)
   3 UMP C9H11N2O9P [extracellular space] ⇌ 3 UMP C9H11N2O9P [periplasm]
   Genes: phoE [b0241] or ompF [b0929] or ompN [b1377] or ompC [b2215]

26. 4-hydroxyphenylacetaldehyde transport via diffusion (extracellular to periplasm)
   4-Hydroxyphenylacetaldehyde [extracellular space] ⇌ 4-Hydroxyphenylacetaldehyde [periplasm]
   Genes: phoE [b0241] or ompF [b0929] or ompN [b1377] or ompC [b2215]

27. LalaDgluMdapDala (pentapeptide) transport via diffusion (extracellular to periplasm)
   L-alanine-D-glutamate-meso-2,6-diaminoheptanedioate-D-alanine [extracellular space] ⇌ L-alanine-D-glutamate-meso-2,6-diaminoheptanedioate-D-alanine [periplasm]
   Genes: phoE [b0241] or ompF [b0929] or ompN [b1377] or ompC [b2215]

28. 5-Dehydro-D-gluconate transport via diffusion (extracellular to periplasm)
   5-Dehydro-D-gluconate [extracellular space] ⇌ 5-Dehydro-D-gluconate [periplasm]
   Genes: phoE [b0241] or ompF [b0929] or ompN [b1377] or ompC [b2215]

29. Agmatine transport via diffusion (extracellular to periplasm)
   Agmatine [extracellular space] ⇌ Agmatine [periplasm]
   Genes: phoE [b0241] or ompF [b0929] or ompN [b1377] or ompC [b2215]

30. O-Acetyl-L-serine transport via diffusion (extracellular to periplasm)
   O-Acetyl-L-serine [extracellular space] ⇌ O-Acetyl-L-serine [periplasm]
   Genes: phoE [b0241] or ompF [b0929] or ompN [b1377] or ompC [b2215]

31. Acetate transport via diffusion (extracellular to periplasm)
   Acetate [extracellular space] ⇌ Acetate [periplasm]
   Genes: phoE [b0241] or ompF [b0929] or ompN [b1377] or ompC [b2215]

32. Alpha-ketoglutarate transport via diffusion (extracellular to periplasm)
   2-Oxoglutarate [extracellular space] ⇌ 2-Oxoglutarate [periplasm]
   Genes: phoE [b0241] or ompF [b0929] or ompN [b1377] or ompC [b2215]

33. Adenine transport via diffusion (extracellular to periplasm)
   Adenine [extracellular space] ⇌ Adenine [periplasm]
   Genes: phoE [b0241] or ompF [b0929] or ompN [b1377] or ompC [b2215]

34. D-alanyl-D-alanine (DalaDala) transport via diffusion (extracellular to periplasm)
   D-Alanyl-D-alanine [extracellular space] ⇌ D-Alanyl-D-alanine [periplasm]
   Genes: phoE [b0241] or ompF [b0929] or ompN [b1377] or ompC [b2215]

35. L-alanine transport via diffusion (extracellular to periplasm)
   L-Alanine [extracellular space] ⇌ L-Alanine [periplasm]
   Genes: phoE [b0241] or ompF [b0929] or ompN [b1377] or ompC [b2215]

36. Allantoin transport via diffusion (extracellular to periplasm)
   Allantoin [extracellular space] ⇌ Allantoin [periplasm]
   Genes: phoE [b0241] or ompF [b0929] or ompN [b1377] or ompC [b2215]

37. Allose transport via diffusion (extracellular to periplasm)
   D-Allose [extracellular space] ⇌ D-Allose [periplasm]
   Genes: phoE [b0241] or ompF [b0929] or ompN [b1377] or ompC [b2215]

38. L-ascorbate transport via diffusion (extracellular to periplasm)
   L-Ascorbate [extracellular space] ⇌ L-Ascorbate [periplasm]
   Genes: phoE [b0241] or ompF [b0929] or ompN [b1377] or ompC [b2215]

39. L-asparagine transport via diffusion (extracellular to periplasm)
   L-Asparagine [extracellular space] ⇌ L-Asparagine [periplasm]
   Genes: phoE [b0241] or ompF [b0929] or ompN [b1377] or ompC [b2215]

40. Arsenite transport via diffusion (extracellular to periplasm)
   Arsenite [extracellular space] ⇌ Arsenite [periplasm]
   Genes: phoE [b0241] or ompF [b0929] or ompN [b1377] or ompC [b2215]

41. AMP transport via diffusion (extracellular to periplasm)
   AMP C10H12N5O7P [extracellular space] ⇌ AMP C10H12N5O7P [periplasm]
   Genes: phoE [b0241] or ompF [b0929] or ompN [b1377] or ompC [b2215]

42. GlcNAc-anhMurNAc transport via diffusion (extracellular to periplasm)
   N-Acetyl-D-glucosamine(anhydrous)N-Acetylmuramic acid [extracellular space] ⇌ N-Acetyl-D-glucosamine(anhydrous)N-Acetylmuramic acid [periplasm]
   Genes: phoE [b0241] or ompF [b0929] or ompN [b1377] or ompC [b2215]

43. L-aspartate transport via diffusion (extracellular to periplasm)
   L-Aspartate [extracellular space] ⇌ L-Aspartate [periplasm]
   Genes: phoE [b0241] or ompF [b0929] or ompN [b1377] or ompC [b2215]

44. Cadmium (Cd+2) transport via diffusion (extracellular to periplasm)
   Cadmium [extracellular space] ⇌ Cadmium [periplasm]
   Genes: phoE [b0241] or ompF [b0929] or ompN [b1377] or ompC [b2215]

45. Beta-alanine transport via diffusion (extracellular to periplasm)
   Beta-Alanine [extracellular space] ⇌ Beta-Alanine [periplasm]
   Genes: phoE [b0241] or ompF [b0929] or ompN [b1377] or ompC [b2215]

46. Biotin transport via diffusion (extracellular to periplasm)
   Biotin [extracellular space] ⇌ Biotin [periplasm]
   Genes: phoE [b0241] or ompF [b0929] or ompN [b1377] or ompC [b2215]

47. Butanesulfonate transport via diffusion (extracellular to periplasm)
   Butanesulfonate [extracellular space] ⇌ Butanesulfonate [periplasm]
   Genes: phoE [b0241] or ompF [b0929] or ompN [b1377] or ompC [b2215]

48. L-Cysteinylglycine transport via diffusion (extracellular to periplasm)
   Cys Gly C5H10N2O3S [extracellular space] ⇌ Cys Gly C5H10N2O3S [periplasm]
   Genes: phoE [b0241] or ompF [b0929] or ompN [b1377] or ompC [b2215]

49. Choline transport via diffusion (extracellular to periplasm)
   Choline C5H14NO [extracellular space] ⇌ Choline C5H14NO [periplasm]
   Genes: phoE [b0241] or ompF [b0929] or ompN [b1377] or ompC [b2215]

50. Butyrate transport via diffusion (extracellular to periplasm)
   Butyrate (n-C4:0) [extracellular space] ⇌ Butyrate (n-C4:0) [periplasm]
   Genes: phoE [b0241] or ompF [b0929] or ompN [b1377] or ompC [b2215]

51. Calcium (Ca+2) transport via diffusion (extracellular to periplasm), EC 3.6.3.8
   Calcium [extracellular space] ⇌ Calcium [periplasm]
   Genes: phoE [b0241] or ompF [b0929] or ompN [b1377] or ompC [b2215]

52. Chitobiose transport via diffusion (extracellular to periplasm)
   N,N'-diacetylchitobiose [extracellular space] ⇌ N,N'-diacetylchitobiose [periplasm]
   Genes: phoE [b0241] or ompF [b0929] or ompN [b1377] or ompC [b2215]

53. Citrate transport via diffusion (extracellular to periplasm)
   Citrate [extracellular space] ⇌ Citrate [periplasm]
   Genes: phoE [b0241] or ompF [b0929] or ompN [b1377] or ompC [b2215]

54. Chloride (Cl-1) transport via diffusion (extracellular to periplasm)
   Chloride [extracellular space] ⇌ Chloride [periplasm]
   Genes: phoE [b0241] or ompF [b0929] or ompN [b1377] or ompC [b2215]

55. CMP transport via diffusion (extracellular to periplasm)
   CMP C9H12N3O8P [extracellular space] ⇌ CMP C9H12N3O8P [periplasm]
   Genes: phoE [b0241] or ompF [b0929] or ompN [b1377] or ompC [b2215]

56. Chloramphenicol transport via diffusion (extracellular to periplasm)
   Chloramphenicol [extracellular space] ⇌ Chloramphenicol [periplasm]
   Genes: phoE [b0241] or ompF [b0929] or ompN [b1377] or ompC [b2215]

57. CO2 transport via diffusion (extracellular to periplasm)
   CO2 [extracellular space] ⇌ CO2 [periplasm]
   Genes: phoE [b0241] or ompF [b0929] or ompN [b1377] or ompC [b2215]

58. Cobalt (Co+2) transport via diffusion (extracellular to periplasm)
   Co2+ [extracellular space] ⇌ Co2+ [periplasm]
   Genes: phoE [b0241] or ompF [b0929] or ompN [b1377] or ompC [b2215]

59. Cyanide transport via diffusion (extracellular to periplasm)
   Hydrogen cyanide [extracellular space] ⇌ Hydrogen cyanide [periplasm]
   Genes: phoE [b0241] or ompF [b0929] or ompN [b1377] or ompC [b2215]

60. Cyanate transport via diffusion (extracellular to periplasm)
   Cyanate [extracellular space] ⇌ Cyanate [periplasm]
   Genes: phoE [b0241] or ompF [b0929] or ompN [b1377] or ompC [b2215]

61. D-cysteine transport via diffusion (extracellular to periplasm)
   D-Cysteine [extracellular space] ⇌ D-Cysteine [periplasm]
   Genes: phoE [b0241] or ompF [b0929] or ompN [b1377] or ompC [b2215]

62. L-cysteine transport via diffusion (extracellular to periplasm)
   L-Cysteine [extracellular space] ⇌ L-Cysteine [periplasm]
   Genes: phoE [b0241] or ompF [b0929] or ompN [b1377] or ompC [b2215]

63. D-carnitine transport via diffusion (extracellular to periplasm)
   D-Carnitine [extracellular space] ⇌ D-Carnitine [periplasm]
   Genes: phoE [b0241] or ompF [b0929] or ompN [b1377] or ompC [b2215]

64. L-carnitine transport via diffusion (extracellular to periplasm)
   L-Carnitine [extracellular space] ⇌ L-Carnitine [periplasm]
   Genes: phoE [b0241] or ompF [b0929] or ompN [b1377] or ompC [b2215]

65. Cytidine transport via diffusion (extracellular to periplasm)
   Cytidine [extracellular space] ⇌ Cytidine [periplasm]
   Genes: phoE [b0241] or ompF [b0929] or ompN [b1377] or ompC [b2215]

66. Cytosine transport via diffusion (extracellular to periplasm)
   Cytosine [extracellular space] ⇌ Cytosine [periplasm]
   Genes: phoE [b0241] or ompF [b0929] or ompN [b1377] or ompC [b2215]

67. D-lactate transport via diffusion (extracellular to periplasm)
   D-Lactate [extracellular space] ⇌ D-Lactate [periplasm]
   Genes: phoE [b0241] or ompF [b0929] or ompN [b1377] or ompC [b2215]

68. Copper (Cu+2) transport via diffusion (extracellular to periplasm)
   Copper [extracellular space] ⇌ Copper [periplasm]
   Genes: phoE [b0241] or ompF [b0929] or ompN [b1377] or ompC [b2215]

69. Copper (Cu+1) transport via diffusion (extracellular to periplasm)
   Cu+ [extracellular space] ⇌ Cu+ [periplasm]
   Genes: phoE [b0241] or ompF [b0929] or ompN [b1377] or ompC [b2215]

70. D-Alanine transport via diffusion (extracellular to periplasm)
   D-Alanine [extracellular space] ⇌ D-Alanine [periplasm]
   Genes: phoE [b0241] or ompF [b0929] or ompN [b1377] or ompC [b2215]

71. DAMP transport via diffusion (extracellular to periplasm)
   DAMP C10H12N5O6P [extracellular space] ⇌ DAMP C10H12N5O6P [periplasm]
   Genes: phoE [b0241] or ompF [b0929] or ompN [b1377] or ompC [b2215]

72. 2-dehydro-3-deoxy-D-gluconate transport via diffusion (extracellular to periplasm)
   2-Dehydro-3-deoxy-D-gluconate [extracellular space] ⇌ 2-Dehydro-3-deoxy-D-gluconate [periplasm]
   Genes: phoE [b0241] or ompF [b0929] or ompN [b1377] or ompC [b2215]

73. 1,5-Diaminopentane transport via diffusion (extracellular to periplasm)
   1,5-Diaminopentane [extracellular space] ⇌ 1,5-Diaminopentane [periplasm]
   Genes: phoE [b0241] or ompF [b0929] or ompN [b1377] or ompC [b2215]

74. DGMP transport via diffusion (extracellular to periplasm)
   DGMP C10H12N5O7P [extracellular space] ⇌ DGMP C10H12N5O7P [periplasm]
   Genes: phoE [b0241] or ompF [b0929] or ompN [b1377] or ompC [b2215]

75. Deoxyguanosine transport via diffusion (extracellular to periplasm)
   Deoxyguanosine [extracellular space] ⇌ Deoxyguanosine [periplasm]
   Genes: phoE [b0241] or ompF [b0929] or ompN [b1377] or ompC [b2215]

76. Arbutin transport via diffusion (extracellular to periplasm)
   Arbutin C12H16O7 [extracellular space] → Arbutin C12H16O7 [periplasm]
   Genes: phoE [b0241] or ompF [b0929] or ompN [b1377] or ompC [b2215]

77. Decanoate transport via diffusion (extracellular to periplasm)
   Decanoate (n-C10:0) [extracellular space] ⇌ Decanoate (n-C10:0) [periplasm]
   Genes: phoE [b0241] or ompF [b0929] or ompN [b1377] or ompC [b2215]

78. Dihydroxyacetone transport via diffusion (extracellular to periplasm)
   Dihydroxyacetone [extracellular space] ⇌ Dihydroxyacetone [periplasm]
   Genes: phoE [b0241] or ompF [b0929] or ompN [b1377] or ompC [b2215]

79. DCMP transport via diffusion (extracellular to periplasm)
   DCMP C9H12N3O7P [extracellular space] ⇌ DCMP C9H12N3O7P [periplasm]
   Genes: phoE [b0241] or ompF [b0929] or ompN [b1377] or ompC [b2215]

80. L-arabinose transport via diffusion (extracellular to periplasm)
   L-Arabinose [extracellular space] ⇌ L-Arabinose [periplasm]
   Genes: phoE [b0241] or ompF [b0929] or ompN [b1377] or ompC [b2215]

81. Dopamine transport via diffusion (extracellular to periplasm)
   Dopamine [extracellular space] ⇌ Dopamine [periplasm]
   Genes: phoE [b0241] or ompF [b0929] or ompN [b1377] or ompC [b2215]

82. Doxorubicin transport via diffusion (extracellular to periplasm)
   Doxorubicin [extracellular space] ⇌ Doxorubicin [periplasm]
   Genes: phoE [b0241] or ompF [b0929] or ompN [b1377] or ompC [b2215]

83. D-serine transport via diffusion (extracellular to periplasm)
   D-Serine [extracellular space] ⇌ D-Serine [periplasm]
   Genes: phoE [b0241] or ompF [b0929] or ompN [b1377] or ompC [b2215]

84. DIMP transport via diffusion (extracellular to periplasm)
   DIMP C10H12N4O7P [extracellular space] ⇌ DIMP C10H12N4O7P [periplasm]
   Genes: phoE [b0241] or ompF [b0929] or ompN [b1377] or ompC [b2215]

85. Deoxyinosine transport via diffusion (extracellular to periplasm)
   Deoxyinosine [extracellular space] ⇌ Deoxyinosine [periplasm]
   Genes: phoE [b0241] or ompF [b0929] or ompN [b1377] or ompC [b2215]

86. DTMP transport via diffusion (extracellular to periplasm)
   DTMP C10H13N2O8P [extracellular space] ⇌ DTMP C10H13N2O8P [periplasm]
   Genes: phoE [b0241] or ompF [b0929] or ompN [b1377] or ompC [b2215]

87. DUMP transport via diffusion (extracellular to periplasm)
   DUMP C9H11N2O8P [extracellular space] ⇌ DUMP C9H11N2O8P [periplasm]
   Genes: phoE [b0241] or ompF [b0929] or ompN [b1377] or ompC [b2215]

88. L-arginine transport via diffusion (extracellular to periplasm)
   L-Arginine [extracellular space] ⇌ L-Arginine [periplasm]
   Genes: phoE [b0241] or ompF [b0929] or ompN [b1377] or ompC [b2215]

89. Dimethyl sulfoxide transport via diffusion (extracellular to periplasm)
   Dimethyl sulfoxide [extracellular space] ⇌ Dimethyl sulfoxide [periplasm]
   Genes: phoE [b0241] or ompF [b0929] or ompN [b1377] or ompC [b2215]

90. Dimethyl sulfide transport via diffusion (extracellular to periplasm)
   Dimethyl sulfide [extracellular space] ⇌ Dimethyl sulfide [periplasm]
   Genes: phoE [b0241] or ompF [b0929] or ompN [b1377] or ompC [b2215]

91. Ethanolamine transport via diffusion (extracellular)
   Ethanolamine [extracellular space] ⇌ Ethanolamine [periplasm]
   Genes: phoE [b0241] or ompF [b0929] or ompN [b1377] or ompC [b2215]

92. Ethanesulfonate transport via diffusion (extracellular to periplasm)
   Ethanesulfonate [extracellular space] ⇌ Ethanesulfonate [periplasm]
   Genes: phoE [b0241] or ompF [b0929] or ompN [b1377] or ompC [b2215]

93. Ethanol transport via diffusion (extracellular to periplasm)
   Ethanol [extracellular space] ⇌ Ethanol [periplasm]
   Genes: phoE [b0241] or ompF [b0929] or ompN [b1377] or ompC [b2215]

94. Fructose 6-phosphate transport via diffusion (extracellular to periplasm)
   D-Fructose 6-phosphate [extracellular space] ⇌ D-Fructose 6-phosphate [periplasm]
   Genes: phoE [b0241] or ompF [b0929] or ompN [b1377] or ompC [b2215]

95. Formate transport via diffusion (extracellular to periplasm)
   Formate [extracellular space] ⇌ Formate [periplasm]
   Genes: phoE [b0241] or ompF [b0929] or ompN [b1377] or ompC [b2215]

96. Fructoselysine transporter via diffusion (extracellular)
   Fructoselysine [extracellular space] ⇌ Fructoselysine [periplasm]
   Genes: phoE [b0241] or ompF [b0929] or ompN [b1377] or ompC [b2215]

97. D-fructuronate transport via diffusion (extracellular)
   D-Fructuronate [extracellular space] ⇌ D-Fructuronate [periplasm]
   Genes: phoE [b0241] or ompF [b0929] or ompN [b1377] or ompC [b2215]

98. D-fructose transport via diffusion (extracellular to periplasm)
   D-Fructose [extracellular space] ⇌ D-Fructose [periplasm]
   Genes: phoE [b0241] or ompF [b0929] or ompN [b1377] or ompC [b2215]

99. L-fucose transport via diffusion (extracellular to periplasm)
   L-Fucose [extracellular space] ⇌ L-Fucose [periplasm]
   Genes: phoE [b0241] or ompF [b0929] or ompN [b1377] or ompC [b2215]

100. Fumarate transport via diffusion (extracellular to periplasm)
   Fumarate [extracellular space] ⇌ Fumarate [periplasm]
   Genes: phoE [b0241] or ompF [b0929] or ompN [b1377] or ompC [b2215]

101. Fusidic acid transport via diffusion (extracellular to periplasm)
   Fusidic acid [extracellular space] ⇌ Fusidic acid [periplasm]
   Genes: phoE [b0241] or ompF [b0929] or ompN [b1377] or ompC [b2215]

102. D-glucose 1-phosphate transport via diffusion
   D-Glucose 1-phosphate [extracellular space] ⇌ D-Glucose 1-phosphate [periplasm]
   Genes: phoE [b0241] or ompF [b0929] or ompN [b1377] or ompC [b2215]

103. Formaldehyde transport via diffusion (extracellular to periplasm)
   Formaldehyde [extracellular space] ⇌ Formaldehyde [periplasm]
   Genes: phoE [b0241] or ompF [b0929] or ompN [b1377] or ompC [b2215]

104. Glycero-3-phosphocholine transport via diffusion (extracellular to periplasm)
   Sn-Glycero-3-phosphocholine [extracellular space] ⇌ Sn-Glycero-3-phosphocholine [periplasm]
   Genes: phoE [b0241] or ompF [b0929] or ompN [b1377] or ompC [b2215]

105. Glycero-3-phosphoethanolamine transport via diffusion (extracellular to periplasm)
   Sn-Glycero-3-phosphoethanolamine [extracellular space] ⇌ Sn-Glycero-3-phosphoethanolamine [periplasm]
   Genes: phoE [b0241] or ompF [b0929] or ompN [b1377] or ompC [b2215]

106. Glycerophoglycerol transport via diffusion (extracellular to periplasm)
   Glycerophosphoglycerol [extracellular space] ⇌ Glycerophosphoglycerol [periplasm]
   Genes: phoE [b0241] or ompF [b0929] or ompN [b1377] or ompC [b2215]

107. Glycero-3-phospho-1-inositol transport via diffusion (extracellular to periplasm)
   Sn-Glycero-3-phospho-1-inositol [extracellular space] ⇌ Sn-Glycero-3-phospho-1-inositol [periplasm]
   Genes: phoE [b0241] or ompF [b0929] or ompN [b1377] or ompC [b2215]

108. Glycerophosphserine transport via diffusion (extracellular to periplasm)
   Glycerophosphoserine [extracellular space] ⇌ Glycerophosphoserine [periplasm]
   Genes: phoE [b0241] or ompF [b0929] or ompN [b1377] or ompC [b2215]

109. Iron (II) transport via diffusion (extracellular to periplasm)
   Fe2+ [extracellular space] ⇌ Fe2+ [periplasm]
   Genes: phoE [b0241] or ompF [b0929] or ompN [b1377] or ompC [b2215]

110. Glucose 6-phosphate transport via diffusion (extracellular to periplasm)
   D-Glucose 6-phosphate [extracellular space] ⇌ D-Glucose 6-phosphate [periplasm]
   Genes: phoE [b0241] or ompF [b0929] or ompN [b1377] or ompC [b2215]

111. D-galactose 1-phosphate transport via diffusion (extracellular to periplasm)
   Alpha-D-Galactose 1-phosphate [extracellular space] ⇌ Alpha-D-Galactose 1-phosphate [periplasm]
   Genes: phoE [b0241] or ompF [b0929] or ompN [b1377] or ompC [b2215]

112. Beta D-galactose transport via diffusion (extracellular to periplasm)
   Beta D-Galactose [extracellular space] ⇌ Beta D-Galactose [periplasm]
   Genes: phoE [b0241] or ompF [b0929] or ompN [b1377] or ompC [b2215]

113. D-gluconate transport via diffusion (extracellular to periplasm)
   D-Gluconate [extracellular space] ⇌ D-Gluconate [periplasm]
   Genes: phoE [b0241] or ompF [b0929] or ompN [b1377] or ompC [b2215]

114. L-galactonate transport via diffusion (extracellular to periplasm)
   L-Galactonate [extracellular space] ⇌ L-Galactonate [periplasm]
   Genes: phoE [b0241] or ompF [b0929] or ompN [b1377] or ompC [b2215]

115. D-galactonate transport via diffusion (extracellular to periplasm)
   D-Galactonate [extracellular space] ⇌ D-Galactonate [periplasm]
   Genes: phoE [b0241] or ompF [b0929] or ompN [b1377] or ompC [b2215]

116. D-galactarte transport via diffusion (extracellular to periplasm)
   D-Galactarate [extracellular space] ⇌ D-Galactarate [periplasm]
   Genes: phoE [b0241] or ompF [b0929] or ompN [b1377] or ompC [b2215]

117. D-glucarate transport via diffusion (extracellular to periplasm)
   D-Glucarate [extracellular space] ⇌ D-Glucarate [periplasm]
   Genes: phoE [b0241] or ompF [b0929] or ompN [b1377] or ompC [b2215]

118. D-glucuronate 1-phosphate transport via diffusion (extracellular to periplasm)
   D-Glucuronate 1-phosphate [extracellular space] ⇌ D-Glucuronate 1-phosphate [periplasm]
   Genes: phoE [b0241] or ompF [b0929] or ompN [b1377] or ompC [b2215]

119. Galactitol transport via diffusion (extracellular to periplasm)
   Galactitol [extracellular space] ⇌ Galactitol [periplasm]
   Genes: phoE [b0241] or ompF [b0929] or ompN [b1377] or ompC [b2215]

120. D-glucuronat transport via diffusion (extracellular to periplasm)
   D-Glucuronate [extracellular space] ⇌ D-Glucuronate [periplasm]
   Genes: phoE [b0241] or ompF [b0929] or ompN [b1377] or ompC [b2215]

121. D-galacturonate transport via diffusion (extracellular to periplasm)
   D-Galacturonate [extracellular space] ⇌ D-Galacturonate [periplasm]
   Genes: phoE [b0241] or ompF [b0929] or ompN [b1377] or ompC [b2215]

122. Glucose transport via diffusion (extracellular to periplasm)
   D-Glucose [extracellular space] ⇌ D-Glucose [periplasm]
   Genes: phoE [b0241] or ompF [b0929] or ompN [b1377] or ompC [b2215]

123. L-glutamine transport via diffusion (extracellular to periplasm)
   L-Glutamine [extracellular space] ⇌ L-Glutamine [periplasm]
   Genes: phoE [b0241] or ompF [b0929] or ompN [b1377] or ompC [b2215]

124. D-galactose transport via diffusion (extracellular to periplasm)
   D-Galactose [extracellular space] ⇌ D-Galactose [periplasm]
   Genes: phoE [b0241] or ompF [b0929] or ompN [b1377] or ompC [b2215]

125. D-glucosamine 6-phosphate transport via diffusion (extracellular to periplasm)
   D-Glucosamine 6-phosphate [extracellular space] ⇌ D-Glucosamine 6-phosphate [periplasm]
   Genes: phoE [b0241] or ompF [b0929] or ompN [b1377] or ompC [b2215]

126. D-glucosamine transport via diffusion (extracellular to periplasm)
   D-Glucosamine [extracellular space] ⇌ D-Glucosamine [periplasm]
   Genes: phoE [b0241] or ompF [b0929] or ompN [b1377] or ompC [b2215]

127. Gamma-butyrobetaine transport via diffusion (extracellular to periplasm)
   Gamma-butyrobetaine [extracellular space] ⇌ Gamma-butyrobetaine [periplasm]
   Genes: phoE [b0241] or ompF [b0929] or ompN [b1377] or ompC [b2215]

128. L-glutamate transport via diffusion (extracellular to periplasm)
   L-Glutamate [extracellular space] ⇌ L-Glutamate [periplasm]
   Genes: phoE [b0241] or ompF [b0929] or ompN [b1377] or ompC [b2215]

129. Glyceraldehyde transport via diffusion (extracellular to periplasm)
   D-Glyceraldehyde [extracellular space] ⇌ D-Glyceraldehyde [periplasm]
   Genes: phoE [b0241] or ompF [b0929] or ompN [b1377] or ompC [b2215]

130. GDP transport via diffusion (extracellular to periplasm)
   GDP C10H12N5O11P2 [extracellular space] ⇌ GDP C10H12N5O11P2 [periplasm]
   Genes: phoE [b0241] or ompF [b0929] or ompN [b1377] or ompC [b2215]

131. Iron (III) transport via diffusion (extracellular to periplasm)
   Iron (Fe3+) [extracellular space] ⇌ Iron (Fe3+) [periplasm]
   Genes: phoE [b0241] or ompF [b0929] or ompN [b1377] or ompC [b2215]

132. Glycine betaine transport via diffusion (extracellular to periplasm)
   Glycine betaine [extracellular space] ⇌ Glycine betaine [periplasm]
   Genes: phoE [b0241] or ompF [b0929] or ompN [b1377] or ompC [b2215]

133. Glycerol-2-phosphate transport via diffusion (extracellular to periplasm)
   Glycerol 2-phosphate [extracellular space] ⇌ Glycerol 2-phosphate [periplasm]
   Genes: phoE [b0241] or ompF [b0929] or ompN [b1377] or ompC [b2215]